palmitoleate biosynthesis I (from (5Z)-dodec-5-enoate) in an organism or community that the file does not name
Subsystem of CAG-269_sp904384245 (ParkinsonLab/Chicken_microbiome), a genome-scale metabolic model of an organism or community that the file does not name. It holds 51 reactions and 6 genes.

reaction | equation | compartment | EC | gene rule | PMID
Dodecanoyl-[acyl-carrier protein]:malonyl-CoA C-acyltransferase(decarboxylating, oxoacyl- and enoyl-reducing) | H+ + NADH + (2E)-Dodecenoyl-[acp] => NAD + Dodecanoyl-ACP | cytosol | 1.3.1.9 | k141_244_6061_6792 or k141_342_10596_9121 or k141_147_5747_4971 | -
dodecanoyl-[acyl-carrier-protein]:malonyl-[acyl-carrier-protein] C-acyltransferase (decarboxylating) | H+ + Dodecanoyl-ACP + Malonyl-acyl-carrierprotein- => CO2 + 3-oxotetradecanoyl-acp + ACP | cytosol | 2.3.1.179, 2.3.1.41 | k141_244_6061_6792 or k141_342_10596_9121 or k141_244_6920_8146 or k141_244_4059_4934 | -
Dodecanoyl-[acyl-carrier-protein] hydrolase | H2O + Dodecanoyl-ACP => H+ + ACP + ddca | cytosol | 3.1.2.21 | k141_215_6390_8156 | -
(3R)-3-Hydroxybutanoyl-[acyl-carrier-protein] hydro-lyase | (R)-3-Hydroxybutanoyl-[acyl-carrier protein] => H2O + But-2-enoyl-[acyl-carrier protein] | cytosol | 4.2.1.59, 4.2.1.58, 4.2.1.60, 4.2.1.61 | - | -
Butyryl-[acyl-carrier protein]:malonyl-CoA C-acyltransferase(decarboxylating, oxoacyl- and enoyl-reducing) | H+ + NADH + But-2-enoyl-[acyl-carrier protein] => NAD + Butyryl-ACP | cytosol | 1.3.1.9 | k141_244_6061_6792 or k141_342_10596_9121 or k141_147_5747_4971 | -
butyryl-[acyl-carrier protein]:malonyl-[acyl-carrier-protein] C-acyltransferase (decarboxylating) | H+ + Butyryl-ACP + Malonyl-acyl-carrierprotein- => CO2 + 3-Oxohexanoyl-[acp] + ACP | cytosol | 2.3.1.179, 2.3.1.41 | k141_244_6061_6792 or k141_342_10596_9121 or k141_244_6920_8146 or k141_244_4059_4934 | -
3-hydroxyacyl-[acyl-carrier-protein] dehydratase (n-C4:0) | (R)-3-Hydroxyacyl-[acyl-carrier protein] <=> H2O + But-2-enoyl-[acyl-carrier protein] | cytosol | 4.2.1.59, 4.2.1.58, 4.2.1.60, 4.2.1.61 | - | -
(3R)-3-Hydroxybutanoyl-[acyl-carrier-protein] hydro-lyase | D-3-Hydroxyhexanoyl-[acp] <=> H2O + (2E)-Hexenoyl-[acp] | cytosol | 2.3.1.85, 2.3.1.86 | k141_244_6061_6792 or k141_342_10596_9121 | -
Hexanoyl-[acyl-carrier protein]:malonyl-CoA C-acyltransferase(decarboxylating, oxoacyl- and enoyl-reducing) | H+ + NADH + (2E)-Hexenoyl-[acp] => NAD + Hexanoyl-ACP | cytosol | 1.3.1.9 | k141_244_6061_6792 or k141_342_10596_9121 or k141_147_5747_4971 | -
hexanoyl-[acyl-carrier protein]:malonyl-[acyl-carrier-protein] C-acyltransferase (decarboxylating) | H+ + Hexanoyl-ACP + Malonyl-acyl-carrierprotein- => CO2 + 3-oxooctanoyl-acp + ACP | cytosol | 2.3.1.179, 2.3.1.41 | k141_244_6061_6792 or k141_342_10596_9121 or k141_244_6920_8146 or k141_244_4059_4934 | -
(3R)-3-Hydroxypalmitoyl-[acyl-carrier-protein] hydro-lyase | R-3-hydroxypalmitoyl-acyl-carrierprotein- <=> H2O + (2E)-Hexadecenoyl-[acp] | cytosol | 2.3.1.85, 2.3.1.86 | k141_244_6061_6792 or k141_342_10596_9121 | -
Hexadecanoyl-[acyl-carrier protein]:malonyl-CoA C-acyltransferase(decarboxylating, oxoacyl- and enoyl-reducing) | H+ + NADH + (2E)-Hexadecenoyl-[acp] => NAD + hexadecanoyl-acp | cytosol | 1.3.1.9 | k141_244_6061_6792 or k141_342_10596_9121 or k141_147_5747_4971 | -
trans hexadecenoyl-[acp] reductase | H+ + NADH + (2E)-Hexadecenoyl-[acp] => NAD + Palmitoyl-ACP | cytosol | 1.3.1.9 | k141_147_5747_4971 | -
3-oxoacyl-[acyl-carrier-protein] synthase (n-C18:0) | H+ + Malonyl-acyl-carrierprotein- + Palmitoyl-ACP => CO2 + ACP + 3-Oxooctadecanoyl-[acyl-carrier protein] | cytosol | 2.3.1.179, 2.3.1.41 | k141_244_6920_8146 | -
(3R)-3-Hydroxybutanoyl-[acyl-carrier-protein] hydro-lyase | (R)-3-Hydroxydecanoyl-[acyl-carrier protein] <=> H2O + (2E)-Decenoyl-[acp] | cytosol | 2.3.1.85, 2.3.1.86 | k141_244_6061_6792 or k141_342_10596_9121 | -
Decanoyl-[acyl-carrier protein]:malonyl-CoA C-acyltransferase(decarboxylating, oxoacyl- and enoyl-reducing) | H+ + NADH + (2E)-Decenoyl-[acp] => NAD + Decanoyl-ACP | cytosol | 1.3.1.9 | k141_244_6061_6792 or k141_342_10596_9121 or k141_147_5747_4971 | -
Decanoyl-[acyl-carrier protein]:malonyl-[acyl-carrier-protein] C-acyltransferase (decarboxylating) | H+ + Decanoyl-ACP + Malonyl-acyl-carrierprotein- => CO2 + 3-oxododecanoyl-acp + ACP | cytosol | 2.3.1.179, 2.3.1.41 | k141_244_6061_6792 or k141_342_10596_9121 or k141_244_6920_8146 or k141_244_4059_4934 | -
fatty-acyl-ACP hydrolase | H2O + Decanoyl-ACP => H+ + ACP + Decanoate | cytosol | 3.1.2.14 | - | -
(3R)-3-Hydroxybutanoyl-[acyl-carrier-protein] hydro-lyase | (R)-3-Hydroxyoctanoyl-[acyl-carrier protein] => H2O + (2E)-Octenoyl-[acp] | cytosol | 2.3.1.85, 2.3.1.86 | k141_244_6061_6792 or k141_342_10596_9121 | -
Octanoyl-[acyl-carrier protein]:malonyl-CoA C-acyltransferase(decarboxylating, oxoacyl- and enoyl-reducing) | H+ + NADH + (2E)-Octenoyl-[acp] => NAD + Octanoyl-ACP | cytosol | 1.3.1.9 | k141_244_6061_6792 or k141_342_10596_9121 or k141_147_5747_4971 | -
Octanoyl-[acyl-carrier protein]:malonyl-[acyl-carrier-protein] C-acyltransferase (decarboxylating) | H+ + Octanoyl-ACP + Malonyl-acyl-carrierprotein- => CO2 + 3-oxodecanoyl-acp + ACP | cytosol | 2.3.1.179, 2.3.1.41 | k141_244_6061_6792 or k141_342_10596_9121 or k141_244_6920_8146 or k141_244_4059_4934 | -
fatty-acyl-ACP hydrolase | H2O + Octanoyl-ACP => H+ + ACP + octanoate | cytosol | 3.1.2.14 | - | -
(3R)-3-Hydroxypalmitoyl-[acyl-carrier-protein] hydro-lyase | HMA <=> H2O + (2E)-Tetradecenoyl-[acp] | cytosol | 2.3.1.85, 2.3.1.86 | k141_244_6061_6792 or k141_342_10596_9121 | -
Tetradecanoyl-[acyl-carrier protein]:malonyl-CoA C-acyltransferase(decarboxylating, oxoacyl- and enoyl-reducing) | H+ + NADH + (2E)-Tetradecenoyl-[acp] => NAD + Myristoyl-ACP | cytosol | 1.3.1.9 | k141_244_6061_6792 or k141_342_10596_9121 or k141_147_5747_4971 | -
Tetradecanoyl-[acyl-carrier protein]:malonyl-[acyl-carrier-protein] C-acyltransferase (decarboxylating) | H+ + Myristoyl-ACP + Malonyl-acyl-carrierprotein- => CO2 + 3-oxohexadecanoyl-acp + ACP | cytosol | 2.3.1.179, 2.3.1.41 | k141_244_6061_6792 or k141_342_10596_9121 or k141_244_6920_8146 or k141_244_4059_4934 | -
fatty-acyl-ACP hydrolase | H2O + Myristoyl-ACP => H+ + ACP + Myristic acid | cytosol | 3.1.2.14 | - | -
acyl-[acyl-carrier-protein]:NAD+ oxidoreductase | H+ + NADH + trans-2,3-Dehydroacyl-[acyl-carrier protein] => NAD + Acyl-[acyl-carrier protein] | cytosol | 1.3.1.9 | k141_147_5747_4971 | -
(3R)-3-Hydroxypalmitoyl-[acyl-carrier protein] hydro-lyase | R-3-hydroxypalmitoyl-acyl-carrierprotein- <=> H2O + 2-Hexadecenoyl-[acyl-carrier protein] | cytosol | 4.2.1.59, 4.2.1.58, 4.2.1.60, 4.2.1.61 | - | -
rxn07579 | H+ + NADH + (2E)-Octadecenoyl-[acp] => NAD + Stearoyl-[acyl-carrier protein] | cytosol | 1.3.1.9 | k141_147_5747_4971 | -
RXN-9548 | H2O + Stearoyl-[acyl-carrier protein] => H+ + ACP + ocdca | cytosol | 3.1.2.14 | - | -
3-hydroxyacyl-[acyl-carrier-protein] dehydratase (n-C12:1) | (R)-3-hydroxy-cis-dodec-5-enoyl-[acyl-carrier protein] => H2O + trans-3-cis-5-dodecenoyl-[acyl-carrier protein] | cytosol | 4.2.1.59, 4.2.1.58, 4.2.1.60, 4.2.1.61 | - | -
enoyl-[acyl-carrier-protein] reductase (NADH) (n-C12:1) | H+ + NADH + trans-3-cis-5-dodecenoyl-[acyl-carrier protein] <=> NAD + cis-dodec-5-enoyl-[acyl-carrier protein] | cytosol | 1.3.1.9 | k141_147_5747_4971 | -
3-oxoacyl-[acyl-carrier-protein] synthase (n-C14:1) | H+ + Malonyl-acyl-carrierprotein- + cis-dodec-5-enoyl-[acyl-carrier protein] => CO2 + ACP + 3-oxo-cis-myristol-7-eoyl-[acyl-carrier protein] | cytosol | 2.3.1.179, 2.3.1.41 | k141_244_6920_8146 | -
3-hydroxyacyl-[acyl-carrier-protein] dehydratase (n-C14:1) | (R)-3-hydroxy-cis-myristol-7-eoyl-[acyl-carrier protein] => H2O + trans-3-cis-7-myristoleoyl-[acyl-carrier protein] | cytosol | 4.2.1.59, 4.2.1.58, 4.2.1.60, 4.2.1.61 | - | -
enoyl-[acyl-carrier-protein] reductase (NADH) (n-C14:1) | H+ + NADH + trans-3-cis-7-myristoleoyl-[acyl-carrier protein] <=> NAD + Tetradecenoyl-ACP | cytosol | 1.3.1.9 | k141_147_5747_4971 | -
3-oxoacyl-[acyl-carrier-protein] synthase (n-C16:1) | H+ + Malonyl-acyl-carrierprotein- + Tetradecenoyl-ACP => CO2 + ACP + 3-oxo-cis-palm-9-eoyl-[acyl-carrier protein] | cytosol | 2.3.1.179, 2.3.1.41 | k141_244_6920_8146 | -
3-hydroxyacyl-[acyl-carrier-protein] dehydratase (n-C16:1) | (R)-3-hydroxy-cis-palm-9-eoyl-[acyl-carrier protein] => H2O + trans-3-cis-9-palmitoleoyl-[acyl-carrier protein] | cytosol | 4.2.1.59, 4.2.1.58, 4.2.1.60, 4.2.1.61 | - | -
enoyl-[acyl-carrier-protein] reductase (NADH) (n-C16:1) | H+ + NADH + trans-3-cis-9-palmitoleoyl-[acyl-carrier protein] <=> NAD + Hexadecenoyl-ACP | cytosol | 1.3.1.9 | k141_147_5747_4971 | -
3-oxoacyl-[acyl-carrier-protein] synthase (n-C18:1) | H+ + Malonyl-acyl-carrierprotein- + Hexadecenoyl-ACP => CO2 + ACP + 3-oxo-cis-vacc-11-enoyl-[acyl-carrier protein] | cytosol | 2.3.1.179, 2.3.1.41 | k141_244_6920_8146 | -
3-hydroxyacyl-[acyl-carrier-protein] dehydratase (n-C18:0) | R-3-Hydroxyoctadecanoyl-acyl-carrierprotein- => H2O + trans-octadec-2-enoyl-[acyl-carrier protein] | cytosol | 4.2.1.59, 4.2.1.58, 4.2.1.60, 4.2.1.61 | - | -
3-hydroxyacyl-[acyl-carrier-protein] dehydratase (n-C18:1) | (R)-3-hydroxy-cis-vacc-11-enoyl-[acyl-carrier protein] => H2O + trans-3-cis-11-vacceoyl-[acyl-carrier protein] | cytosol | 4.2.1.59, 4.2.1.58, 4.2.1.60, 4.2.1.61 | - | -
enoyl-[acyl-carrier-protein] reductase (NADH) (n-C18:1) | H+ + NADH + trans-3-cis-11-vacceoyl-[acyl-carrier protein] <=> NAD + Octadecenoyl-ACP | cytosol | 1.3.1.9 | k141_147_5747_4971 | -
3-oxoacyl-[acyl-carrier-protein] synthase (n-C12:1) | H+ + Malonyl-acyl-carrierprotein- + cis-dec-3-enoyl-[acyl-carrier protein] => CO2 + ACP + 3-oxo-cis-dodec-5-enoyl-[acyl-carrier protein] | cytosol | 2.3.1.179, 2.3.1.41 | k141_244_6920_8146 | -
fatty-acyl-ACP hydrolase | H2O + Octadecanoyl-ACP => H+ + ACP + ocdca | cytosol | 3.1.2.14 | - | -
b-ketoacyl synthetase (Iso-C14:0) | 12 H+ + 8 NADPH + 4 Malonyl-acyl-carrierprotein- + Iso-C6:0 ACP => 4 H2O + 4 CO2 + 8 NADP + 4 ACP + Iso-C14:0 ACP | cytosol | 2.3.1.179, 2.3.1.41 | k141_244_6920_8146 | -
b-ketoacyl synthetase (Iso-C15:0) | 12 H+ + 8 NADPH + 4 Malonyl-acyl-carrierprotein- + Iso-C7:0 ACP => 4 H2O + 4 CO2 + 8 NADP + 4 ACP + iso-C15:0 ACP | cytosol | 2.3.1.179, 2.3.1.41 | k141_244_6920_8146 | -
b-ketoacyl synthetase (C15:0) | 15 H+ + 10 NADPH + 5 Malonyl-acyl-carrierprotein- + Fatty Acid (n-C5:0 ACP) => 5 H2O + 5 CO2 + 10 NADP + 5 ACP + pentadecanoyl-ACP (n-C15:0ACP) | cytosol | 2.3.1.179, 2.3.1.41 | k141_244_6920_8146 | -
b-ketoacyl synthetase (Iso-C16:0) | 15 H+ + 10 NADPH + 5 Malonyl-acyl-carrierprotein- + Iso-C6:0 ACP => 5 H2O + 5 CO2 + 10 NADP + 5 ACP + Iso-C16:0 ACP | cytosol | 2.3.1.179, 2.3.1.41 | k141_244_6920_8146 | -
b-ketoacyl synthetase (C17:0) | 18 H+ + 12 NADPH + 6 Malonyl-acyl-carrierprotein- + Fatty Acid (n-C5:0 ACP) => 6 H2O + 6 CO2 + 12 NADP + 6 ACP + heptadecanoyl-ACP (n-C17:0ACP) | cytosol | 2.3.1.179, 2.3.1.41 | k141_244_6920_8146 | -
MALONYL-ACPDECARBOX-RXN | H+ + Malonyl-acyl-carrierprotein- => CO2 + Acetyl-ACP | cytosol | 2.3.1.179, 2.3.1.41 | k141_244_6920_8146 | -
Acyl-[acyl-carrier-protein]:malonyl-[acyl-carrier-protein] C-acyltransferase (decarboxylating) | H+ + Malonyl-acyl-carrierprotein- + Acetyl-ACP => CO2 + Acetoacetyl-ACP + ACP | cytosol | 2.3.1.179, 2.3.1.41 | k141_244_6061_6792 or k141_342_10596_9121 or k141_244_6920_8146 or k141_244_4059_4934 | -